A KEGG organism pathway
Organism: Histoplasma mississippiense (Eukaryotes > Fungi > Ascomycetes > Eurotiomycetes) (part 5 of 8)
Projected from a reference pathway through KEGG orthologs, so not all of it need apply to this organism.

Further reactions
5-Dehydroavenasterol <=> Isofucosterol (R07487, EC 1.3.1.21). Catalysed by 7-dehydrocholesterol reductase: HCAG_02739.
Isofucosterol <=> beta-Sitosterol. Isofucosterol + NADPH + H+ <=> beta-Sitosterol + NADP+ (R07488, EC 1.3.1.-). Catalysed by Delta24-sterol reductase: HCAG_06436.
5-Dehydroepisterol <=> 24-Methylenecholesterol (R07492, EC 1.3.1.21). Catalysed by 7-dehydrocholesterol reductase: HCAG_02739.
24-Methylenecholesterol <=> Campesterol. 24-Methylenecholesterol + NADPH + H+ <=> Campesterol + NADP+ (R07493, EC 1.3.1.-). Catalysed by Delta24-sterol reductase: HCAG_06436.
3-Oxopropanoate <=> 3-Hydroxypropanoate. 3-Hydroxypropanoate + NADP+ <=> 3-Oxopropanoate + NADPH + H+ (R09289, EC 1.1.1.-). Catalysed by 3-hydroxy acid dehydrogenase / malonic semialdehyde reductase: HCAG_00889.
(3S)-Citramalyl-CoA <=> Acetyl-CoA + Pyruvate (R00237, EC 4.1.3.25). Catalysed by (S)-citramalyl-CoA lyase: HCAG_03333.
3-Oxo-OPC8-CoA <=> OPC6-CoA. OPC6-CoA + Acetyl-CoA <=> CoA + 3-Oxo-OPC8-CoA (R07891, EC 2.3.1.16). Catalysed by acetyl-CoA acyltransferase 1: HCAG_00780, HCAG_01596, HCAG_07123, HCAG_08114.
3-Oxo-OPC6-CoA <=> OPC4-CoA. OPC4-CoA + Acetyl-CoA <=> CoA + 3-Oxo-OPC6-CoA (R07895, EC 2.3.1.16). Catalysed by acetyl-CoA acyltransferase 1: HCAG_00780, HCAG_01596, HCAG_07123, HCAG_08114.
3-Oxo-OPC4-CoA <=> (+)-7-Isojasmonic acid CoA. (+)-7-Isojasmonic acid CoA + Acetyl-CoA <=> CoA + 3-Oxo-OPC4-CoA (R07899, EC 2.3.1.16). Catalysed by acetyl-CoA acyltransferase 1: HCAG_00780, HCAG_01596, HCAG_07123, HCAG_08114.
4-Coumarate <=> p-Coumaroyl-CoA. ATP + 4-Coumarate + CoA <=> AMP + Diphosphate + p-Coumaroyl-CoA (R01616, EC 6.2.1.12). Catalysed by 4-coumarate--CoA ligase: HCAG_01263.
Pyruvate <=> Oxaloacetate. ATP + Pyruvate + HCO3- <=> ADP + Orthophosphate + Oxaloacetate (R00344, EC 6.4.1.1). Catalysed by pyruvate carboxylase: HCAG_04227.
Citrate <=> Acetyl-CoA. ATP + Citrate + CoA <=> ADP + Orthophosphate + Acetyl-CoA + Oxaloacetate (R00352, EC 2.3.3.8). Catalysed by ATP citrate (pro-S)-lyase: HCAG_04933, HCAG_04934.
2-Oxoglutarate <=> L-Glutamate. L-Glutamate + NADP+ + H2O <=> 2-Oxoglutarate + Ammonia + NADPH + H+ (R00248, EC 1.4.1.4). Catalysed by glutamate dehydrogenase (NADP+): HCAG_05651.
Dolichyl phosphate D-mannose + [Protein]-L-serine <=> (Man)1 (Ser/Thr)1. Dolichyl phosphate D-mannose + [Protein]-L-serine <=> Dolichyl phosphate + G13027 (R07620, EC 2.4.1.109). Catalysed by dolichyl-phosphate-mannose-protein mannosyltransferase: HCAG_01197, HCAG_02048, HCAG_02731.
5-Oxopentanoate <=> Glutarate. 5-Oxopentanoate + NAD+ + H2O <=> Glutarate + NADH + H+ (R02401, EC 1.2.1.20). Catalysed by succinate-semialdehyde dehydrogenase / glutarate-semialdehyde dehydrogenase: HCAG_06245.
Glutaryl-CoA <=> Crotonoyl-CoA. Glutaryl-CoA + Electron-transferring flavoprotein <=> Crotonoyl-CoA + Reduced electron-transferring flavoprotein + CO2 (R02488, EC 1.3.8.6). Catalysed by glutaryl-CoA dehydrogenase: HCAG_07906.
D-Glycerate <=> 2-Phospho-D-glycerate. D-Glycerate + ATP <=> 2-Phospho-D-glycerate + ADP (R08572, EC 2.7.1.165). Catalysed by glycerate 2-kinase: HCAG_02620.
Malonyl-[acp] methyl ester <=> 3-Ketoglutaryl-[acp] methyl ester. Malonyl-[acp] methyl ester + Malonyl-[acyl-carrier protein] <=> 3-Ketoglutaryl-[acp] methyl ester + CO2 + Acyl-carrier protein (R10115, EC 2.3.1.179). Catalysed by 3-oxoacyl-[acyl-carrier-protein] synthase II: HCAG_07295.
3-Ketoglutaryl-[acp] methyl ester <=> 3-Hydroxyglutaryl-[acp] methyl ester. 3-Ketoglutaryl-[acp] methyl ester + NADPH + H+ <=> 3-Hydroxyglutaryl-[acp] methyl ester + NADP+ (R10116, EC 1.1.1.100). Catalysed by 3-oxoacyl-[acyl-carrier protein] reductase: HCAG_00118.
Glutaryl-[acp] methyl ester <=> 3-Ketopimeloyl-[acp] methyl ester. Glutaryl-[acp] methyl ester + Malonyl-[acyl-carrier protein] <=> 3-Ketopimeloyl-[acp] methyl ester + CO2 + Acyl-carrier protein (R10119, EC 2.3.1.179). Catalysed by 3-oxoacyl-[acyl-carrier-protein] synthase II: HCAG_07295.
3-Ketopimeloyl-[acp] methyl ester <=> 3-Hydroxypimeloyl-[acp] methyl ester. 3-Ketopimeloyl-[acp] methyl ester + NADPH + H+ <=> 3-Hydroxypimeloyl-[acp] methyl ester + NADP+ (R10120, EC 1.1.1.100). Catalysed by 3-oxoacyl-[acyl-carrier protein] reductase: HCAG_00118.
1-Phosphatidyl-D-myo-inositol <=> (GlcNAc)1 (Ino-P)1. UDP-N-acetyl-D-glucosamine + 1-Phosphatidyl-D-myo-inositol <=> UDP + G00143 (R05916, EC 2.4.1.198). Catalysed by phosphatidylinositol N-acetylglucosaminyltransferase subunit A: HCAG_02135; phosphatidylinositol N-acetylglucosaminyltransferase subunit H: HCAG_06814; phosphatidylinositol N-acetylglucosaminyltransferase subunit C: HCAG_07265; phosphatidylinositol N-acetylglucosaminyltransferase subunit Q: HCAG_05458; phosphatidylinositol N-acetylglucosaminyltransferase subunit P: HCAG_04890; dolichol phosphate-mannose biosynthesis regulatory protein: HCAG_04757.
(GlcNAc)1 (Ino-P)1 <=> (GlcN)1 (Ino-P)1. G00143 + H2O <=> G00144 + Acetate (R05917, EC 3.5.1.89). Catalysed by N-acetylglucosaminylphosphatidylinositol deacetylase: HCAG_02566.
(GlcN)1 (Ino-P)1 <=> (GlcN)1 (Ino(acyl)-P)1. G00144 + Palmitoyl-CoA <=> G00145 + CoA (R05918, EC 2.3.-.-). Catalysed by glucosaminylphosphatidylinositol acyltransferase: HCAG_02408.
(GlcN)1 (Ino(acyl)-P)1 <=> (GlcN)1 (Ino(acyl)-P)1 (Man)1. Dolichyl phosphate D-mannose + G00145 <=> Dolichyl phosphate + G00146 (R05919, EC 2.4.1.-). Catalysed by GPI mannosyltransferase 1 subunit M: HCAG_07928.
(GlcN)1 (Ino(acyl)-P)1 (Man)2 <=> (GlcN)1 (Ino(acyl)-P)1 (Man)2 (EtN)1 (P)1. G13128 + Phosphatidylethanolamine <=> G00148 + 1,2-Diacyl-sn-glycerol (R12351, EC 2.7.-.-). Catalysed by GPI ethanolamine phosphate transferase 1: HCAG_08032.
(GlcN)1 (Ino(acyl)-P)1 (Man)2 (EtN)1 (P)1 <=> (GlcN)1 (Ino(acyl)-P)1 (Man)3 (EtN)1 (P)1. Dolichyl phosphate D-mannose + G00148 <=> Dolichyl phosphate + G00149 (R05922, EC 2.4.1.-). Catalysed by GPI mannosyltransferase 3: HCAG_07843.
(GlcN)1 (Ino(acyl)-P)1 (Man)3 (EtN)1 (P)1 <=> (GlcN)1 (Ino(acyl)-P)1 (Man)3 (EtN)2 (P)2. Phosphatidylethanolamine + G00149 <=> 1,2-Diacyl-sn-glycerol + G13044 (R08107, EC 2.7.-.-). Catalysed by GPI ethanolamine phosphate transferase 3 subunit O: HCAG_05162.
(GlcN)1 (Ino(acyl)-P)1 (Man)3 (EtN)2 (P)2 <=> (GlcN)1 (Ino(acyl)-P)1 (Man)3 (EtN)3 (P)3. Phosphatidylethanolamine + G13044 <=> 1,2-Diacyl-sn-glycerol + G13152 (R12702, EC 2.7.-.-). Catalysed by ethanolamine phosphate transferase 2 subunit G: HCAG_06905.
2-Methoxy-6-all-trans-polyprenyl-1,4-benzoquinol <=> 5-Methoxy-2-methyl-3-(all-trans-polyprenyl)benzene-1,4-diol. S-Adenosyl-L-methionine + 2-Methoxy-6-all-trans-polyprenyl-1,4-benzoquinol <=> S-Adenosyl-L-homocysteine + 5-Methoxy-2-methyl-3-(all-trans-polyprenyl)benzene-1,4-diol (R09737, EC 2.1.1.201). Catalysed by 2-methoxy-6-polyprenyl-1,4-benzoquinol methylase: HCAG_05752.
L-Xylulose <=> Xylitol. Xylitol + NADP+ <=> L-Xylulose + NADPH + H+ (R01904, EC 1.1.1.10). Catalysed by L-xylulose reductase: HCAG_00626.
Xylitol <=> D-Xylulose. Xylitol + NAD+ <=> D-Xylulose + NADH + H+ (R01896, EC 1.1.1.14, 1.1.1.9). Catalysed by L-iditol 2-dehydrogenase: HCAG_02323; D-xylulose reductase: HCAG_04376.
D-Xylulose <=> D-Xylulose 5-phosphate. ATP + D-Xylulose <=> ADP + D-Xylulose 5-phosphate (R01639, EC 2.7.1.17). Catalysed by xylulokinase: HCAG_04677.
(GlcNAc)4 (Man)3 (Asn)1 <=> (GlcNAc)5 (Man)3 (Asn)1. UDP-N-acetyl-D-glucosamine + G00015 <=> UDP + G00019 (R05986, EC 2.4.1.144). Catalysed by beta-1,4-mannosyl-glycoprotein beta-1,4-N-acetylglucosaminyltransferase: HCAG_01215.
5-Carboxy-2-pentenoyl-CoA <=> (3S)-3-Hydroxyadipyl-CoA. 5-Carboxy-2-pentenoyl-CoA + H2O <=> (3S)-3-Hydroxyadipyl-CoA (R06942, EC 4.2.1.17). Catalysed by enoyl-CoA hydratase: HCAG_08058.
(3S)-3-Hydroxyadipyl-CoA <=> 3-Oxoadipyl-CoA. (3S)-3-Hydroxyadipyl-CoA + NAD+ <=> 3-Oxoadipyl-CoA + NADH + H+ (R06941, EC 1.1.1.157). Catalysed by 3-hydroxybutyryl-CoA dehydrogenase: HCAG_07725.
Oxaloacetate + Propanoyl-CoA <=> 2-Methylcitrate. 2-Methylcitrate + CoA <=> Propanoyl-CoA + Oxaloacetate + H2O (R00931, EC 2.3.3.5). Catalysed by 2-methylcitrate synthase: HCAG_05090.
2-Methylcitrate <=> (Z)-But-2-ene-1,2,3-tricarboxylate. 2-Methylcitrate <=> (Z)-But-2-ene-1,2,3-tricarboxylate + H2O (R04424, EC 4.2.1.79). Catalysed by 2-methylcitrate dehydratase: HCAG_05094.
(2S,3R)-3-Hydroxybutane-1,2,3-tricarboxylate <=> Succinate. (2S,3R)-3-Hydroxybutane-1,2,3-tricarboxylate <=> Pyruvate + Succinate (R00409, EC 4.1.3.30). Catalysed by isocitrate/methylisocitrate lyase: HCAG_05089, HCAG_06184.
3-Methoxy-4-hydroxy-5-polyprenylbenzoate <=> 2-Polyprenyl-6-methoxyphenol. 3-Methoxy-4-hydroxy-5-polyprenylbenzoate <=> 2-Polyprenyl-6-methoxyphenol + CO2 (R08772, EC 4.1.1.130). Catalysed by 4-hydroxy-3-methoxy-5-polyprenylbenzoate decarboxylase: HCAG_01569.
2-Polyprenyl-3-methyl-6-methoxy-1,4-benzoquinone <=> 2-Polyprenyl-3-methyl-5-hydroxy-6-methoxy-1,4-benzoquinone. 2-Polyprenyl-3-methyl-6-methoxy-1,4-benzoquinone + NADH + Oxygen <=> 2-Polyprenyl-3-methyl-5-hydroxy-6-methoxy-1,4-benzoquinone + NAD+ + H2O (R13408, EC 1.14.13.253). Catalysed by 3-demethoxyubiquinone 3-hydroxylase (NADH): HCAG_08844.
D-Fructose 6-phosphate <=> D-Mannose 6-phosphate. D-Mannose 6-phosphate <=> D-Fructose 6-phosphate (R00772, EC 5.3.1.8). Catalysed by mannose-6-phosphate isomerase: HCAG_08436.
Pyruvate <=> L-Alanine. L-Alanine + 2-Oxoglutarate <=> Pyruvate + L-Glutamate (R00258, EC 2.6.1.2). Catalysed by alanine transaminase: HCAG_05679.
(6Z,9Z,12Z,15Z,18Z,21Z)-3-Oxotetracosahexaenoyl-CoA => (4Z,7Z,10Z,13Z,16Z,19Z)-Docosahexaenoyl-CoA. (4Z,7Z,10Z,13Z,16Z,19Z)-Docosahexaenoyl-CoA + Acetyl-CoA <=> CoA + (6Z,9Z,12Z,15Z,18Z,21Z)-3-Oxotetracosahexaenoyl-CoA (R07937, EC 2.3.1.16, 2.3.1.176). Catalysed by acetyl-CoA acyltransferase 1: HCAG_00780, HCAG_01596, HCAG_07123, HCAG_08114; sterol carrier protein 2: HCAG_08974.
(6Z,9Z,12Z,15Z,18Z)-3-Oxotetracosapentaenoyl-CoA => (4Z,7Z,10Z,13Z,16Z)-Docosapentaenoyl-CoA. (4Z,7Z,10Z,13Z,16Z)-Docosapentaenoyl-CoA + Acetyl-CoA <=> CoA + (6Z,9Z,12Z,15Z,18Z)-3-Oxotetracosapentaenoyl-CoA (R07953, EC 2.3.1.16, 2.3.1.176). Catalysed by acetyl-CoA acyltransferase 1: HCAG_00780, HCAG_01596, HCAG_07123, HCAG_08114; sterol carrier protein 2: HCAG_08974.
Glycine <=> 5-Aminolevulinate. Succinyl-CoA + Glycine <=> 5-Aminolevulinate + CoA + CO2 (R00830, EC 2.3.1.37). Catalysed by 5-aminolevulinate synthase: HCAG_01937.
N-Acetyl-L-citrulline <=> L-Citrulline. N-Acetyl-L-citrulline + H2O <=> Acetate + L-Citrulline (R09107, EC 3.5.1.16). Catalysed by acetylornithine deacetylase: HCAG_04183.
Acetate <=> Acetyl phosphate. ATP + Acetate <=> ADP + Acetyl phosphate (R00315, EC 2.7.2.1). Catalysed by acetate kinase: HCAG_06615.
Acetate <=> Acetyl-CoA. ATP + Acetate + CoA <=> AMP + Diphosphate + Acetyl-CoA (R00235, EC 6.2.1.1). Catalysed by acetyl-CoA synthetase: HCAG_01606.
L-Gulonate <=> L-Gulono-1,4-lactone. L-Gulono-1,4-lactone + H2O <=> L-Gulonate (R02933, EC 3.1.1.17). Catalysed by gluconolactonase: HCAG_03025.
2-Oxo-3-hydroxy-4-phosphobutanoate <=> O-Phospho-4-hydroxy-L-threonine. O-Phospho-4-hydroxy-L-threonine + 2-Oxoglutarate <=> 2-Oxo-3-hydroxy-4-phosphobutanoate + L-Glutamate (R05085, EC 2.6.1.52). Catalysed by phosphoserine aminotransferase: HCAG_06856.
Pyridoxine phosphate <=> Pyridoxal phosphate. Pyridoxine phosphate + Oxygen <=> Hydrogen peroxide + Pyridoxal phosphate (R00278, EC 1.4.3.5). Catalysed by pyridoxamine 5'-phosphate oxidase: HCAG_00924.
D-Galactonate <=> 2-Dehydro-3-deoxy-D-galactonate. D-Galactonate <=> 2-Dehydro-3-deoxy-D-galactonate + H2O (R03033, EC 4.2.1.6). Catalysed by galactonate dehydratase: HCAG_06310.
L-Tryptophan <=> Tryptamine. L-Tryptophan <=> Tryptamine + CO2 (R00685, EC 4.1.1.105, 4.1.1.28). Catalysed by aromatic-L-amino-acid/L-tryptophan decarboxylase: HCAG_07576.
2-trans,6-trans-Farnesal <=> Farnesoic acid. 2-trans,6-trans-Farnesal + NAD+ + H2O <=> Farnesoic acid + NADH + H+ (R08146, EC 1.2.1.3). Catalysed by aldehyde dehydrogenase (NAD+): HCAG_06205, HCAG_08367.
L-Threonine <=> 2-Oxobutanoate. L-Threonine <=> 2-Oxobutanoate + Ammonia (R00996, EC 4.3.1.19). Catalysed by threonine dehydratase: HCAG_06253, HCAG_08889; L-serine/L-threonine ammonia-lyase: HCAG_04242.
(Gal)1 (GlcNAc)2 (S)1 <=> (Gal)1 (GlcNAc)1 (S)1. G13074 + H2O <=> G01391 + N-Acetyl-D-glucosamine (R07809, EC 3.2.1.52). Catalysed by hexosaminidase: HCAG_02328, HCAG_05925, HCAG_06040.
(Gal)1 (GlcNAc)2 (S)2 <=> (Gal)1 (GlcNAc)1 (S)1. G13073 + H2O <=> G01391 + N-Acetyl-D-glucosamine 6-sulfate (R07810, EC 3.2.1.52). Catalysed by hexosaminidase: HCAG_02328, HCAG_05925, HCAG_06040.
L-Cystathionine <=> L-Cysteine. L-Cystathionine + H2O <=> L-Cysteine + Ammonia + 2-Oxobutanoate (R01001, EC 4.4.1.1). Catalysed by cystathionine gamma-lyase: HCAG_02710.
L-Tyrosine <=> Tyramine. L-Tyrosine <=> Tyramine + CO2 (R00736, EC 4.1.1.28). Catalysed by aromatic-L-amino-acid/L-tryptophan decarboxylase: HCAG_07576.
Ammonia <=> L-Glutamine. ATP + L-Glutamate + Ammonia <=> ADP + Orthophosphate + L-Glutamine (R00253, EC 6.3.1.2). Catalysed by glutamine synthetase: HCAG_05070, HCAG_07028.
(2R)-3-Sulfolactate <=> 3-Sulfopyruvate. (2R)-3-Sulfolactate + NAD+ <=> 3-Sulfopyruvate + NADH + H+ (R07136, EC 1.1.1.37). Catalysed by malate dehydrogenase: HCAG_03969, HCAG_06901.
O-Phospho-L-homoserine <=> L-Threonine. O-Phospho-L-homoserine + H2O <=> L-Threonine + Orthophosphate (R01466, EC 4.2.3.1). Catalysed by threonine synthase: HCAG_00793.
GTP <=> (8S)-3',8-Cyclo-7,8-dihydroguanosine 5'-triphosphate. GTP + S-Adenosyl-L-methionine + Reduced acceptor <=> (8S)-3',8-Cyclo-7,8-dihydroguanosine 5'-triphosphate + 5'-Deoxyadenosine + L-Methionine + Acceptor (R09394, EC 4.1.99.22). Catalysed by GTP 3',8-cyclase: HCAG_02176.
3-Aminopropanal <=> beta-Alanine. 3-Aminopropanal + NAD+ + H2O <=> beta-Alanine + NADH + H+ (R00904, EC 1.2.1.3). Catalysed by aldehyde dehydrogenase (NAD+): HCAG_06205, HCAG_08367.
8-Amino-7-(carboxyamino)nonanoate <=> Dethiobiotin. 8-Amino-7-(carboxyamino)nonanoate + ATP <=> Dethiobiotin + ADP + Orthophosphate (R12934, EC 6.3.3.3). Catalysed by bifunctional dethiobiotin synthetase / spermidine---8-amino-7-oxononanoate transaminase: HCAG_05726.
N-Acetyl-alpha-D-galactosamine 1-phosphate <=> UDP-N-acetyl-D-galactosamine. UTP + N-Acetyl-alpha-D-galactosamine 1-phosphate <=> Diphosphate + UDP-N-acetyl-D-galactosamine (R10183, EC 2.7.7.83). Catalysed by UDP-N-acetylglucosamine/UDP-N-acetylgalactosamine diphosphorylase: HCAG_04416.
1D-myo-Inositol 3-phosphate <=> myo-Inositol. 1D-myo-Inositol 3-phosphate + H2O <=> myo-Inositol + Orthophosphate (R01187, EC 3.1.3.25). Catalysed by myo-inositol-1(or 4)-monophosphatase: HCAG_07641.
N4-Acetylaminobutanal <=> 4-Acetamidobutanoate. N4-Acetylaminobutanal + NAD+ + H2O <=> 4-Acetamidobutanoate + NADH + H+ (R05050, EC 1.2.1.3). Catalysed by aldehyde dehydrogenase (NAD+): HCAG_06205, HCAG_08367.
5-Hydroxy-L-tryptophan <=> Serotonin. 5-Hydroxy-L-tryptophan <=> Serotonin + CO2 (R02701, EC 4.1.1.28). Catalysed by aromatic-L-amino-acid/L-tryptophan decarboxylase: HCAG_07576.
(S)-Malate <=> Pyruvate + CO2. (S)-Malate + NADP+ <=> Pyruvate + CO2 + NADPH + H+ (R00216, EC 1.1.1.40). Catalysed by malate dehydrogenase (oxaloacetate-decarboxylating)(NADP+): HCAG_07375.
D-erythro-3-Methylmalate <=> 2-Oxobutanoate. 2-Oxobutanoate + CO2 + NADH + H+ <=> D-erythro-3-Methylmalate + NAD+ (R00994, EC 1.1.1.85). Catalysed by 3-isopropylmalate dehydrogenase: HCAG_02260, HCAG_07634.
[Lipoyl-carrier protein E2]-N6-octanoyl-L-lysine <=> Enzyme N6-(dihydrolipoyl)lysine. [Lipoyl-carrier protein E2]-N6-octanoyl-L-lysine + [Fe-S] cluster scaffold protein carrying a [4Fe-4S]2+ cluster + 2 S-Adenosyl-L-methionine + 2 Reduced [2Fe-2S] ferredoxin + 8 H+ <=> Enzyme N6-(dihydrolipoyl)lysine + [Fe-S] cluster scaffold protein + 2 Hydrogen sulfide + 4 Fe2+ + 2 L-Methionine + 2 5'-Deoxyadenosine + 2 Oxidized [2Fe-2S] ferredoxin (R12423, EC 2.8.1.8). Catalysed by lipoyl synthase: HCAG_01217.
2,5-Dioxopentanoate <=> 2-Oxoglutarate. 2,5-Dioxopentanoate + NADP+ + H2O <=> 2-Oxoglutarate + NADPH + H+ (R00264, EC 1.2.1.3). Catalysed by aldehyde dehydrogenase (NAD+): HCAG_06205, HCAG_08367.
5-(2-Hydroxyethyl)-4-methylthiazole <=> 4-Methyl-5-(2-phosphooxyethyl)thiazole. ATP + 5-(2-Hydroxyethyl)-4-methylthiazole <=> ADP + 4-Methyl-5-(2-phosphooxyethyl)thiazole (R04448, EC 2.7.1.50). Catalysed by thiamine-phosphate diphosphorylase / hydroxyethylthiazole kinase: HCAG_07304.
4-Amino-5-hydroxymethyl-2-methylpyrimidine <=> 4-Amino-2-methyl-5-(phosphooxymethyl)pyrimidine. ATP + 4-Amino-5-hydroxymethyl-2-methylpyrimidine <=> ADP + 4-Amino-2-methyl-5-(phosphooxymethyl)pyrimidine (R03471, EC 2.7.1.49). Catalysed by hydroxymethylpyrimidine/phosphomethylpyrimidine kinase / thiaminase: HCAG_08708.
4-Amino-5-hydroxymethyl-2-methylpyrimidine diphosphate + 4-Methyl-5-(2-phosphooxyethyl)thiazole <=> Thiamin monophosphate. 4-Amino-5-hydroxymethyl-2-methylpyrimidine diphosphate + 4-Methyl-5-(2-phosphooxyethyl)thiazole <=> Diphosphate + Thiamin monophosphate (R03223, EC 2.5.1.3). Catalysed by thiamine-phosphate diphosphorylase / hydroxyethylthiazole kinase: HCAG_07304.
Prephenate <=> 3-(4-Hydroxyphenyl)pyruvate. Prephenate + NADP+ <=> 3-(4-Hydroxyphenyl)pyruvate + CO2 + NADPH + H+ (R01730, EC 1.3.1.13). Catalysed by prephenate dehydrogenase (NADP+): HCAG_08076.
1D-myo-Inositol 1,3,4,6-tetrakisphosphate <=> 1D-myo-Inositol 1,3,4,5,6-pentakisphosphate. ATP + 1D-myo-Inositol 1,3,4,6-tetrakisphosphate <=> ADP + 1D-myo-Inositol 1,3,4,5,6-pentakisphosphate (R03478, EC 2.7.1.140). Catalysed by inositol-polyphosphate multikinase: HCAG_00859.
1D-myo-Inositol 1,3,4,5,6-pentakisphosphate <=> Phytic acid. Phytic acid + ADP <=> 1D-myo-Inositol 1,3,4,5,6-pentakisphosphate + ATP (R05202, EC 2.7.1.158). Catalysed by inositol-pentakisphosphate 2-kinase: HCAG_01343.
L-Arogenate <=> L-Phenylalanine. L-Arogenate <=> L-Phenylalanine + H2O + CO2 (R00691, EC 4.2.1.51). Catalysed by prephenate dehydratase: HCAG_03050.
L-Glutamate 5-semialdehyde <=> L-Glutamate. L-Glutamate 5-semialdehyde + NADP+ + H2O <=> L-Glutamate + NADPH + H+ (R13148, EC 1.2.1.88). Catalysed by 1-pyrroline-5-carboxylate dehydrogenase: HCAG_01780, HCAG_09000.
O-Acetyl-L-serine + Hydrogen sulfide <=> L-Cysteine. O-Acetyl-L-serine + Hydrogen sulfide <=> L-Cysteine + Acetate (R00897, EC 2.5.1.47). Catalysed by cysteine synthase: HCAG_00386, HCAG_02799; O-acetylhomoserine/O-acetylserine sulfhydrylase: HCAG_07004.
N-Acylsphingosine <=> Glucosylceramide. UDP-glucose + N-Acylsphingosine <=> UDP + Glucosylceramide (R01497, EC 2.4.1.80). Catalysed by ceramide glucosyltransferase: HCAG_00590.
Betaine aldehyde <=> Betaine. Betaine aldehyde + NAD+ + H2O <=> Betaine + NADH + 2 H+ (R02565, EC 1.2.1.8). Catalysed by betaine-aldehyde dehydrogenase: HCAG_08153.
Betaine aldehyde <=> Betaine. Betaine aldehyde + NADP+ + H2O <=> Betaine + NADPH + 2 H+ (R02566, EC 1.2.1.8). Catalysed by betaine-aldehyde dehydrogenase: HCAG_08153.
UDP-alpha-D-galactose <=> UDP-alpha-D-galactofuranose (R00505, EC 5.4.99.9). Catalysed by UDP-galactopyranose mutase: HCAG_06641.
Hexadecanoic acid <=> Palmitoyl-CoA. ATP + Hexadecanoic acid + CoA <=> AMP + Palmitoyl-CoA + Diphosphate (R01280, EC 6.2.1.3). Catalysed by long-chain-fatty-acid---CoA ligase: HCAG_06958, HCAG_08180, HCAG_08638.
Ubiquinone + NADH + H+ => Ubiquinol + NAD+. Ubiquinone + NADH + H+ + 4 H+ <=> Ubiquinol + NAD+ + 4 H+ (R11945, EC 7.1.1.2). Catalysed by NADH dehydrogenase (ubiquinone) Fe-S protein 1: HCAG_06929; NADH dehydrogenase (ubiquinone) Fe-S protein 2: HCAG_04623; NADH dehydrogenase (ubiquinone) Fe-S protein 3: HCAG_05764; NADH dehydrogenase (ubiquinone) Fe-S protein 7: HCAG_03991; NADH dehydrogenase (ubiquinone) Fe-S protein 8: HCAG_05509; NADH dehydrogenase (ubiquinone) flavoprotein 1: HCAG_01603; NADH dehydrogenase (ubiquinone) flavoprotein 2: HCAG_03687.
Ubiquinone + Succinate <=> Ubiquinol + Fumarate (R13223, EC 1.3.5.1). Catalysed by succinate dehydrogenase (ubiquinone) flavoprotein subunit: HCAG_06317; succinate dehydrogenase (ubiquinone) iron-sulfur subunit: HCAG_03263.
D-Ribose 5-phosphate <=> 5-Phospho-alpha-D-ribose 1-diphosphate. ATP + D-Ribose 5-phosphate <=> AMP + 5-Phospho-alpha-D-ribose 1-diphosphate (R01049, EC 2.7.6.1). Catalysed by ribose-phosphate pyrophosphokinase: HCAG_01667, HCAG_03976, HCAG_06816.
(Glc)3 (GlcNAc)2 (Man)9 (PP-Dol)1 + Protein asparagine <=> Dolichyl diphosphate + (Glc)3 (GlcNAc)2 (Man)9 (Asn)1. Protein asparagine + G00008 <=> Dolichyl diphosphate + G00009 (R05976, EC 2.4.99.18). Catalysed by dolichyl-diphosphooligosaccharide---protein glycosyltransferase subunit 4: HCAG_08349; dolichyl-diphosphooligosaccharide---protein glycosyltransferase: HCAG_02726; dolichyl-diphosphooligosaccharide---protein glycosyltransferase subunit 1 (ribophorin I): HCAG_03679; dolichyl-diphosphooligosaccharide---protein glycosyltransferase subunit 2 (ribophorin II): HCAG_06200; dolichyl-diphosphooligosaccharide---protein glycosyltransferase subunit DAD1/OST2: HCAG_04601; dolichyl-diphosphooligosaccharide---protein glycosyltransferase subunit 3/6: HCAG_02030; dolichyl-diphosphooligosaccharide---protein glycosyltransferase subunit DDOST/WBP1: HCAG_00671.
ADP + Orthophosphate <=> ATP + H2O. ATP + H2O <=> ADP + Orthophosphate (R00086, EC 3.6.1.5). Catalysed by Golgi apyrase: HCAG_00911.
D-Ribose 5-phosphate + D-Glyceraldehyde 3-phosphate + L-Glutamine <=> Pyridoxal phosphate. D-Ribose 5-phosphate + D-Glyceraldehyde 3-phosphate + L-Glutamine <=> Pyridoxal phosphate + L-Glutamate + 3 H2O + Orthophosphate (R10089, EC 4.3.3.6). Catalysed by pyridoxal 5'-phosphate synthase pdxS subunit: HCAG_02994; pyridoxal 5'-phosphate synthase pdxT subunit: HCAG_07340.
2-Oxoadipate <=> Glutaryl-CoA. 2-Oxoadipate + CoA + NAD+ <=> Glutaryl-CoA + CO2 + NADH + H+ (R01933, EC 1.2.1.-). Catalysed by dihydrolipoyl dehydrogenase: HCAG_08825; 2-oxoglutarate dehydrogenase E2 component (dihydrolipoamide succinyltransferase): HCAG_03522.
3-Dehydroshikimate <=> 3,4-Dihydroxybenzoate. 3-Dehydroshikimate <=> 3,4-Dihydroxybenzoate + H2O (R01627, EC 4.2.1.118). Catalysed by 3-dehydroshikimate dehydratase: HCAG_06386.
N5-Acetyl-N5-hydroxy-L-ornithine <=> Ferricrocin. 3 N5-Acetyl-N5-hydroxy-L-ornithine + 2 Glycine + L-Serine <=> Ferricrocin (R13750). Catalysed by ferricrocin synthase: HCAG_07428.
Malonyl-[acyl-carrier protein] + Hexadecanoyl-[acp] <=> 3-Oxostearoyl-[acp]. Hexadecanoyl-[acp] + Malonyl-[acyl-carrier protein] <=> 3-Oxostearoyl-[acp] + Acyl-carrier protein + CO2 (R07762, EC 2.3.1.179, 2.3.1.199). Catalysed by 3-oxoacyl-[acyl-carrier-protein] synthase II: HCAG_07295; fatty acid elongase 3: HCAG_00436.
3-Oxostearoyl-[acp] <=> (3R)-3-Hydroxyoctadecanoyl-[acyl-carrier protein]. 3-Oxostearoyl-[acp] + NADPH + H+ <=> (3R)-3-Hydroxyoctadecanoyl-[acyl-carrier protein] + NADP+ (R07763, EC 1.1.1.100). Catalysed by 3-oxoacyl-[acyl-carrier protein] reductase: HCAG_00118.
Hexadecanoic acid <=> Palmitoyl-CoA. Palmitoyl-CoA + H2O <=> CoA + Hexadecanoic acid (R01274, EC 3.1.2.22). Catalysed by palmitoyl-protein thioesterase: HCAG_01140.
Palmitoyl-CoA + Retinol <=> CoA + Retinyl palmitate (R02367, EC 2.3.1.76). Catalysed by diacylglycerol O-acyltransferase 1: HCAG_07348.
Retinol <=> Retinal. Retinol + NAD+ <=> Retinal + NADH + H+ (R02124, EC 1.1.1.1). Catalysed by S-(hydroxymethyl)glutathione dehydrogenase / alcohol dehydrogenase: HCAG_07206; alcohol dehydrogenase, propanol-preferring: HCAG_06397, HCAG_08561.
Links Retinol and Retinyl ester. Acyl-CoA + Retinol <=> CoA + Retinyl ester (R02366, EC 2.3.1.76). Catalysed by diacylglycerol O-acyltransferase 1: HCAG_07348.
11-cis-Retinol <=> 11-cis-Retinyl palmitate. Palmitoyl-CoA + 11-cis-Retinol <=> CoA + 11-cis-Retinyl palmitate (R08381, EC 2.3.1.76). Catalysed by diacylglycerol O-acyltransferase 1: HCAG_07348.
CoA <=> Acyl-carrier protein. CoA + Apo-[acyl-carrier protein] <=> Adenosine 3',5'-bisphosphate + Acyl-carrier protein (R01625, EC 2.7.8.7, 2.7.8.-). Catalysed by holo-[acyl-carrier protein] synthase: HCAG_08024; 4'-phosphopantetheinyl transferase: HCAG_07339.
Hexadecanoyl-[acp] <=> Palmitoyl-CoA. Hexadecanoyl-[acp] + CoA <=> Palmitoyl-CoA + Acyl-carrier protein (R10700, EC 2.3.1.86). Catalysed by fatty acid synthase subunit beta, fungi type: HCAG_07637.
Malonyl-CoA <=> Very-long-chain 3-oxoacyl-CoA. Very-long-chain acyl-CoA + Malonyl-CoA <=> Very-long-chain 3-oxoacyl-CoA + CO2 + CoA (R10825, EC 2.3.1.199). Catalysed by fatty acid elongase 3: HCAG_00436.
Acetoacetyl-CoA <=> Acetoacetate. Succinyl-CoA + Acetoacetate <=> Succinate + Acetoacetyl-CoA (R00410, EC 2.8.3.5). Catalysed by 3-oxoacid CoA-transferase: HCAG_05311.
Acetoacetyl-CoA <=> Acetoacetate. ATP + Acetoacetate + CoA <=> AMP + Diphosphate + Acetoacetyl-CoA (R01357, EC 6.2.1.16). Catalysed by acetoacetyl-CoA synthetase: HCAG_00472, HCAG_01294.
Acetoacetyl-CoA <=> (S)-3-Hydroxybutanoyl-CoA. (S)-3-Hydroxybutanoyl-CoA + NADP+ <=> Acetoacetyl-CoA + NADPH + H+ (R01976, EC 1.1.1.157). Catalysed by 3-hydroxybutyryl-CoA dehydrogenase: HCAG_07725.
Episterol <=> 5,7,24(28)-Ergostatrienol. Episterol + 2 Ferrocytochrome b5 + Oxygen + 2 H+ <=> 5,7,24(28)-Ergostatrienol + 2 Ferricytochrome b5 + 2 H2O (R07505). Catalysed by Delta7-sterol 5-desaturase: HCAG_06888.
24-Methylenecholesterol <=> 24-epi-Campesterol. 24-Methylenecholesterol + NADPH + H+ <=> 24-epi-Campesterol + NADP+ (R11096, EC 1.3.1.-). Catalysed by Delta24-sterol reductase: HCAG_06436.
Carnosine <=> beta-Alanyl-N(pi)-methyl-L-histidine. S-Adenosyl-L-methionine + Carnosine <=> S-Adenosyl-L-homocysteine + beta-Alanyl-N(pi)-methyl-L-histidine (R02144, EC 2.1.1.22). Catalysed by carnosine N-methyltransferase: HCAG_06766.
3-Oxopropanoate <=> beta-Alanine. beta-Alanine + 2-Oxoglutarate <=> 3-Oxopropanoate + L-Glutamate (R00908, EC 2.6.1.19). Catalysed by 4-aminobutyrate aminotransferase / (S)-3-amino-2-methylpropionate transaminase: HCAG_08375.
Propanoyl-CoA <=> 2-Methylacetoacetyl-CoA. Propanoyl-CoA + Acetyl-CoA <=> CoA + 2-Methylacetoacetyl-CoA (R00927, EC 2.3.1.16). Catalysed by acetyl-CoA acyltransferase 1: HCAG_00780, HCAG_01596, HCAG_07123, HCAG_08114.
Propanoyl-CoA <=> Enzyme N6-(S-propyldihydrolipoyl)lysine. Propanoyl-CoA + Enzyme N6-(dihydrolipoyl)lysine <=> CoA + Enzyme N6-(S-propyldihydrolipoyl)lysine (R10998, EC 2.3.1.168). Catalysed by 2-oxoisovalerate dehydrogenase E2 component (dihydrolipoyl transacylase): HCAG_01491.
L-Glutamate <=> L-Glutamine. L-Glutamine + H2O <=> L-Glutamate + Ammonia (R00256, EC 6.3.5.5). Catalysed by carbamoyl-phosphate synthase large subunit: HCAG_02700; carbamoyl-phosphate synthase small subunit: HCAG_01939; carbamoyl-phosphate synthase / aspartate carbamoyltransferase: HCAG_08357.
L-Glutamate <=> (S)-1-Pyrroline-5-carboxylate. (S)-1-Pyrroline-5-carboxylate + NAD+ + 2 H2O <=> L-Glutamate + NADH + H+ (R00707, EC 1.2.1.88). Catalysed by 1-pyrroline-5-carboxylate dehydrogenase: HCAG_01780, HCAG_09000.
2-Oxoglutarate <=> L-Glutamate. L-Glutamate + NAD+ + H2O <=> 2-Oxoglutarate + Ammonia + NADH + H+ (R00243, EC 1.4.1.2). Catalysed by glutamate dehydrogenase: HCAG_03650.
Glycine + 2-Oxoglutarate <=> Glyoxylate + L-Glutamate. Glycine + H2O + Oxygen <=> Glyoxylate + Ammonia + Hydrogen peroxide (R00366, EC 1.4.3.3). Catalysed by D-amino-acid oxidase: HCAG_00881, HCAG_03187.
Glyoxylate <=> (4R)-4-Hydroxy-2-oxoglutarate. (4R)-4-Hydroxy-2-oxoglutarate <=> Pyruvate + Glyoxylate (R00471, EC 4.1.3.16). Catalysed by 4-hydroxy-2-oxoglutarate aldolase: HCAG_01713, HCAG_07219.
(4R)-4-Hydroxy-2-oxoglutarate <=> L-erythro-4-Hydroxyglutamate. L-erythro-4-Hydroxyglutamate + 2-Oxoglutarate <=> (4R)-4-Hydroxy-2-oxoglutarate + L-Glutamate (R05052, EC 2.6.1.1). Catalysed by aspartate aminotransferase, cytoplasmic: HCAG_03751, HCAG_08678; aspartate aminotransferase, mitochondrial: HCAG_06102.
L-erythro-4-Hydroxyglutamate <=> L-1-Pyrroline-3-hydroxy-5-carboxylate. L-1-Pyrroline-3-hydroxy-5-carboxylate + NAD+ + 2 H2O <=> L-erythro-4-Hydroxyglutamate + NADH + H+ (R04444, EC 1.2.1.88). Catalysed by 1-pyrroline-5-carboxylate dehydrogenase: HCAG_01780, HCAG_09000.
L-erythro-4-Hydroxyglutamate <=> L-1-Pyrroline-3-hydroxy-5-carboxylate. L-1-Pyrroline-3-hydroxy-5-carboxylate + NADP+ + 2 H2O <=> L-erythro-4-Hydroxyglutamate + NADPH + H+ (R04445, EC 1.2.1.88). Catalysed by 1-pyrroline-5-carboxylate dehydrogenase: HCAG_01780, HCAG_09000.
L-erythro-4-Hydroxyglutamate <=> L-4-Hydroxyglutamate semialdehyde. L-erythro-4-Hydroxyglutamate + NADH + H+ <=> L-4-Hydroxyglutamate semialdehyde + NAD+ + H2O (R05051, EC 1.2.1.88). Catalysed by 1-pyrroline-5-carboxylate dehydrogenase: HCAG_01780, HCAG_09000.
L-Serine + Glyoxylate <=> Glycine + Hydroxypyruvate. L-Serine + Pyruvate <=> Hydroxypyruvate + L-Alanine (R00585, EC 2.6.1.51). Catalysed by alanine-glyoxylate transaminase / serine-glyoxylate transaminase / serine-pyruvate transaminase: HCAG_06162.
Pyridoxine <=> Pyridoxine phosphate. ATP + Pyridoxine <=> ADP + Pyridoxine phosphate (R01909, EC 2.7.1.35). Catalysed by pyridoxine kinase: HCAG_04775.
Glycine <=> L-Threonine. L-Threonine <=> Glycine + Acetaldehyde (R00751, EC 4.1.2.48). Catalysed by threonine aldolase: HCAG_04514, HCAG_07205, HCAG_08470.
alpha-Aminopropiononitrile <=> Alanine. alpha-Aminopropiononitrile + 2 H2O <=> Alanine + Ammonia (R03542, EC 3.5.5.1). Catalysed by nitrilase: HCAG_05174.
gamma-Amino-gamma-cyanobutanoate <=> Glutamate. gamma-Amino-gamma-cyanobutanoate + 2 H2O <=> Glutamate + Ammonia (R01887, EC 3.5.5.1). Catalysed by nitrilase: HCAG_05174.
Pyruvate <=> (S)-Lactate. (S)-Lactate + 2 Ferricytochrome c <=> Pyruvate + 2 Ferrocytochrome c + 2 H+ (R00196, EC 1.1.2.3). Catalysed by L-lactate dehydrogenase (cytochrome): HCAG_05602, HCAG_07539.
Acetate <=> Acetyl-CoA. Acetyl-CoA + H2O <=> CoA + Acetate (R00227, EC 3.1.2.1). Catalysed by acetyl-CoA hydrolase: HCAG_02840.
Acetate <=> Acetyl adenylate. ATP + Acetate <=> Diphosphate + Acetyl adenylate (R00316, EC 6.2.1.1). Catalysed by acetyl-CoA synthetase: HCAG_01606.
Acetyl adenylate <=> Acetyl-CoA. Acetyl adenylate + CoA <=> AMP + Acetyl-CoA (R00236, EC 6.2.1.1). Catalysed by acetyl-CoA synthetase: HCAG_01606.
Acetaldehyde <=> Acetate. Acetaldehyde + NAD+ + H2O <=> Acetate + NADH + H+ (R00710, EC 1.2.1.3). Catalysed by aldehyde dehydrogenase (NAD+): HCAG_06205, HCAG_08367.
Pyruvate <=> (R)-Lactate. (R)-Lactate + 2 Ferricytochrome c <=> Pyruvate + 2 Ferrocytochrome c + 2 H+ (R00197, EC 1.1.2.4). Catalysed by D-lactate dehydrogenase (cytochrome): HCAG_04373, HCAG_07235.

Name of this pathway: Metabolic pathways - Histoplasma mississippiense
KEGG pathway aje01100
